Lactobacillus collinoides DSM 20515 = JCM 1123 (Tjmoutinho/Lactobacillus): Propanoate metabolism
Organism: Secundilactobacillus collinoides DSM 20515 = JCM 1123
8 reactions and 19 genes.
The model file names no subsystems; reactions are grouped by the subsystem or pathway that their identifiers have in BiGG, VMH, KEGG or MetaCyc, so a group may be only a fragment of its pathway.

- Pyruvate + D-methylmalonyl-CoA ⇌ Oxaloacetate + Propionyl-CoA in the cytosol. (S)-2-Methyl-3-oxopropanoyl-CoA:pyruvate carboxyltransferase (EC 2.1.3.1), encoded by 1423733_._3_._peg_._1095.
- Pyruvate + Malonyl-CoA ⇌ Acetyl-CoA + Oxaloacetate in the cytosol. Malonyl-CoA:pyruvate carboxytransferase (EC 2.1.3.1), encoded by 1423733_._3_._peg_._1095.
- Phosphate + Propionyl-CoA ⇌ CoA + Propionyl phosphate in the cytosol. propanoyl-CoA:phosphate propanoyltransferase (EC 2.3.1.-, 2.3.1.222, 2.3.1.8), encoded by 1423733_._3_._peg_._3007 or 1423733_._3_._peg_._3008.
- ATP + Propionate ⇌ ADP + Propionyl phosphate in the cytosol. ATP:propanoate phosphotransferase (EC 2.7.2.1, 2.7.2.15), encoded by 1423733_._3_._peg_._1219 or 1423733_._3_._peg_._1220 or 1423733_._3_._peg_._2044 or 1423733_._3_._peg_._2045 or 1423733_._3_._peg_._2874.
- 1,2-Propanediol → H2O + Propanal in the cytosol. Propane-1,2-diol hydro-lyase (EC 4.2.1.28), encoded by 1423733_._3_._peg_._4397 or 1423733_._3_._peg_._4399 or 1423733_._3_._peg_._4398.
- NADH + H+ + Propanal ⇌ NAD + Optal in the cytosol. Propane-1,3-diol:NAD+ 1-oxidoreductase (EC 1.1.1.1, 1.1.1.202), encoded by 1423733_._3_._peg_._904 or 1423733_._3_._peg_._905.
- NADP + CoA + 3-Oxopropanoate ⇌ NADPH + H+ + Malonyl-CoA in the cytosol. 3-oxopropanoate:NADP+ oxidoreductase (CoA-malonylating) (EC 1.2.1.-, 1.2.1.18, 1.2.1.75), encoded by 1423733_._3_._peg_._961.
- NAD + 2-Hydroxybutyrate ⇌ NADH + H+ + 2-Oxobutyrate in the cytosol. 2-Hydroxybutyrate:NAD+ oxidoreductase (EC 1.1.1.27), encoded by 1423733_._3_._peg_._2457 or 1423733_._3_._peg_._3135 or 1423733_._3_._peg_._710 or 1423733_._3_._peg_._745 or 1423733_._3_._peg_._746.

Genes: 1423733_._3_._peg_._1095, 1423733_._3_._peg_._4397, 1423733_._3_._peg_._4399, 1423733_._3_._peg_._4398, 1423733_._3_._peg_._961, 1423733_._3_._peg_._3007, 1423733_._3_._peg_._3008, 1423733_._3_._peg_._1219, 1423733_._3_._peg_._1220, 1423733_._3_._peg_._2044, 1423733_._3_._peg_._2045, 1423733_._3_._peg_._2874, 1423733_._3_._peg_._904, 1423733_._3_._peg_._905, 1423733_._3_._peg_._2457, 1423733_._3_._peg_._3135, 1423733_._3_._peg_._710, 1423733_._3_._peg_._745, 1423733_._3_._peg_._746